Path2Models BMID000000140444: Aminobenzoate degradation
Organism: Haloterrigena turkmenica (strain ATCC 51198 / DSM 5511 / NCIMB 13204 / VKM B-1734)
6 reactions and 18 genes.
The model assigns no subsystems; reactions are grouped by the KEGG pathway of their KEGG reaction, so a group may be only a fragment of its pathway. Arrows are two-way because the pipeline did not curate directions.

reaction | equation | compartment | EC | gene rule | PMID
4-Nitrophenyl phosphate phosphohydrolase | H2O + 4-nitrophenyl phosphate <=> H(+) + 4-nitrophenolate + phosphate | intracellular | 3.1.3.1, 3.1.3.2, 3.1.3.41 | HTUR_RS05200 [Htur_1051] | -
Benzoyl phosphate phosphohydrolase | H2O + Benzoyl phosphate <=> 2 H(+) + benzoate + phosphate | intracellular | 3.6.1.7 | HTUR_RS12075 [Htur_2447] | -
Acylamide aminohydrolase | H2O + benzamide <=> NH4(+) + benzoate | intracellular | 3.5.1.13, 3.5.1.4, 3.5.5.1 | HTUR_RS21300 [Htur_4354] | -
benzoylformate carboxy-lyase (benzaldehyde-forming) | H(+) + phenylglyoxylate <=> CO(2) + benzaldehyde | intracellular | 4.1.1.7 | HTUR_RS09715 [Htur_1973] | -
4-Hydroxybenzoylformate carboxy-lyase | H(+) + 4-hydroxyphenylglyoxylate <=> CO(2) + 4-hydroxybenzaldehyde | intracellular | 4.1.1.7 | HTUR_RS09715 [Htur_1973] | -
(S)-3-Hydroxybutanoyl-CoA hydro-lyase | H2O + crotonoyl-CoA(4-) <=> (S)-3-hydroxybutanoyl-CoA(4-) | intracellular | 4.2.1.-, 4.2.1.116, 4.2.1.17, 4.2.1.55 | HTUR_RS14330 [Htur_2902] or MetaCyc_GH7B_5168_MONOMER or MetaCyc_GH7B_3852_MONOMER or MetaCyc_GH7B_3868_MONOMER or MetaCyc_GH7B_4228_MONOMER or MetaCyc_GH7B_4234_MONOMER or MetaCyc_GH7B_4251_MONOMER or MetaCyc_GH7B_4252_MONOMER or MetaCyc_GH7B_4255_MONOMER or MetaCyc_GH7B_486_MONOMER or MetaCyc_GH7B_1334_MONOMER or MetaCyc_GH7B_1640_MONOMER or MetaCyc_GH7B_1688_MONOMER or MetaCyc_GH7B_2389_MONOMER | -